Inorganic Ion Transport and Metabolism in an organism or community that the file does not name
Subsystem of bin6.mdl (vicru93/Community-scale-metabolic-modelling-in-AD), a genome-scale metabolic model of an organism or community that the file does not name. It holds 7 reactions and 10 genes.
The model file names no subsystems; reactions are grouped by the subsystem or pathway that their identifiers have in BiGG, VMH, KEGG or MetaCyc, so a group may be only a fragment of its pathway.

1. zinc transport via ABC system (rxn05150_c0), EC 3.A.1.15.-, 7.2.2.s
   H2O [cytosol] + ATP [cytosol] + Zn2+ [extracellular space] -> ADP [cytosol] + Phosphate [cytosol] + Zn2+ [cytosol] + H+ [cytosol]
   Genes: bin6_SPAdes_re-assembly_contigs.fa_assembly.RAST.CDS.161 and bin6_SPAdes_re-assembly_contigs.fa_assembly.RAST.CDS.162 and bin6_SPAdes_re-assembly_contigs.fa_assembly.RAST.CDS.163 and bin6_SPAdes_re-assembly_contigs.fa_assembly.RAST.CDS.162_mRNA and bin6_SPAdes_re-assembly_contigs.fa_assembly.RAST.CDS.161_mRNA and bin6_SPAdes_re-assembly_contigs.fa_assembly.RAST.CDS.163_mRNA
   Rhea 29796; MetaNetX MNXR105281

2. Copper-transporting ATPase (rxn05528_c0), EC 3.6.3.4, 3.6.3.-
   H2O [cytosol] + ATP [cytosol] + Cu2+ [cytosol] -> ADP [cytosol] + Phosphate [cytosol] + Cu2+ [extracellular space] + H+ [cytosol]
   Genes: bin6_SPAdes_re-assembly_contigs.fa_assembly.RAST.CDS.505 and bin6_SPAdes_re-assembly_contigs.fa_assembly.RAST.CDS.506 and bin6_SPAdes_re-assembly_contigs.fa_assembly.RAST.CDS.1119 and bin6_SPAdes_re-assembly_contigs.fa_assembly.RAST.CDS.377
   MetaNetX MNXR96950

3. Mercury (Hg+2) ABC transporter (periplasm) (rxn08715_c0)
   H2O [cytosol] + ATP [cytosol] + Hg2+ [cytosol] -> ADP [cytosol] + Phosphate [cytosol] + H+ [cytosol] + Hg2+ [extracellular space]
   Genes: bin6_SPAdes_re-assembly_contigs.fa_assembly.RAST.CDS.505 and bin6_SPAdes_re-assembly_contigs.fa_assembly.RAST.CDS.506 and bin6_SPAdes_re-assembly_contigs.fa_assembly.RAST.CDS.1119 and bin6_SPAdes_re-assembly_contigs.fa_assembly.RAST.CDS.377
   MetaNetX MNXR100623

4. Ammonia transport via diffusion (rxn05466_c0)
   NH3 [extracellular space] <-> NH3 [cytosol]
   Rhea 28749; MetaNetX MNXR101950

5. ATP phosphohydrolase (ferric-ion-transporting) (rxn05195_c0), EC 3.6.3.30
   H2O [cytosol] + ATP [cytosol] + fe3 [extracellular space] -> ADP [cytosol] + Phosphate [cytosol] + H+ [cytosol] + fe3 [cytosol]
   Rhea 12333; MetaNetX MNXR99525

6. enterobactin Fe(III) binding (spontaneous) (rxn08502_e0)
   Enterobactin + fe3 <-> Fe-enterochlin  (extracellular space)
   MetaNetX MNXR135812

7. Chloride/proton antiport (rxn08233_c0)
   H+ [cytosol] + 2 Cl- [extracellular space] -> H+ [extracellular space] + 2 Cl- [cytosol]
   MetaNetX MNXR96796

Genes: bin6_SPAdes_re-assembly_contigs.fa_assembly.RAST.CDS.161, bin6_SPAdes_re-assembly_contigs.fa_assembly.RAST.CDS.162, bin6_SPAdes_re-assembly_contigs.fa_assembly.RAST.CDS.163, bin6_SPAdes_re-assembly_contigs.fa_assembly.RAST.CDS.162_mRNA, bin6_SPAdes_re-assembly_contigs.fa_assembly.RAST.CDS.161_mRNA, bin6_SPAdes_re-assembly_contigs.fa_assembly.RAST.CDS.163_mRNA, bin6_SPAdes_re-assembly_contigs.fa_assembly.RAST.CDS.505, bin6_SPAdes_re-assembly_contigs.fa_assembly.RAST.CDS.506, bin6_SPAdes_re-assembly_contigs.fa_assembly.RAST.CDS.1119, bin6_SPAdes_re-assembly_contigs.fa_assembly.RAST.CDS.377